Metabolic pathways - Variibacter gotjawalensis (part 5 of 9)
KEGG pathway vgo01100
Organism: Variibacter gotjawalensis (Prokaryotes > Bacteria > Alphaproteobacteria > Variibacter)
Derived from the reference map by orthology, which does not show that the pathway is active here.

Thiamine biosynthesis, prokaryotes, AIR (+ DXP/glycine) => TMP/TPP (module M00895, partly present):
(4) 1-Deoxy-D-xylulose 5-phosphate + Iminoglycine + Thiocarboxy-[sulfur-carrier protein] <=> 2-[(2R,5Z)-2-Carboxy-4-methylthiazol-5(2H)-ylidene]ethyl phosphate. 1-Deoxy-D-xylulose 5-phosphate + Iminoglycine + Thiocarboxy-[sulfur-carrier protein] <=> 2-[(2R,5Z)-2-Carboxy-4-methylthiazol-5(2H)-ylidene]ethyl phosphate + Sulfur-carrier protein + 2 H2O (R10247, EC 2.8.1.10). Catalysed by thiazole synthase: thiG (GJW-30_1_02855).
(5) 2-[(2R,5Z)-2-Carboxy-4-methylthiazol-5(2H)-ylidene]ethyl phosphate <=> 2-(2-Carboxy-4-methylthiazol-5-yl)ethyl phosphate. Reaction R09977. No gene is listed for this step.
(6) New starting compound: Aminoimidazole ribotide <=> 4-Amino-2-methyl-5-(phosphooxymethyl)pyrimidine. Aminoimidazole ribotide + S-Adenosyl-L-methionine <=> 4-Amino-2-methyl-5-(phosphooxymethyl)pyrimidine + 5'-Deoxyadenosine + L-Methionine + Formate + CO (R03472, EC 4.1.99.17). Catalysed by phosphomethylpyrimidine synthase: thiC (GJW-30_1_02431).
(7) 4-Amino-2-methyl-5-(phosphooxymethyl)pyrimidine <=> 4-Amino-5-hydroxymethyl-2-methylpyrimidine diphosphate. ATP + 4-Amino-2-methyl-5-(phosphooxymethyl)pyrimidine <=> ADP + 4-Amino-5-hydroxymethyl-2-methylpyrimidine diphosphate (R04509, EC 2.7.4.7). Catalysed by hydroxymethylpyrimidine/phosphomethylpyrimidine kinase: thiD (GJW-30_1_02209).
(8) 4-Amino-5-hydroxymethyl-2-methylpyrimidine diphosphate + 2-(2-Carboxy-4-methylthiazol-5-yl)ethyl phosphate <=> Thiamin monophosphate. 4-Amino-5-hydroxymethyl-2-methylpyrimidine diphosphate + 2-(2-Carboxy-4-methylthiazol-5-yl)ethyl phosphate <=> Thiamin monophosphate + Diphosphate + CO2 (R10712, EC 2.5.1.3). Catalysed by thiamine-phosphate pyrophosphorylase: thiE_1 (GJW-30_1_02208), GJW-30_1_02581, thiE_2 (GJW-30_1_02856).
(9) Thiamin monophosphate <=> Thiamin diphosphate. ATP + Thiamin monophosphate <=> ADP + Thiamin diphosphate (R00617, EC 2.7.4.16). Catalysed by thiamine-monophosphate kinase: thiL (GJW-30_1_03115).

Ubiquinone biosynthesis, prokaryotes, chorismate (+ polyprenyl-PP) => ubiquinol (module M00117, partly present):
(1) Chorismate <=> 4-Hydroxybenzoate. Reaction R01302. No gene is listed for this step.
(2) 4-Hydroxybenzoate + all-trans-Polyprenyl diphosphate <=> 4-Hydroxy-3-polyprenylbenzoate. all-trans-Polyprenyl diphosphate + 4-Hydroxybenzoate <=> 4-Hydroxy-3-polyprenylbenzoate + Diphosphate (R05000, EC 2.5.1.39). Catalysed by 4-hydroxybenzoate polyprenyltransferase: ubiA (GJW-30_1_00380).
(3) 4-Hydroxy-3-polyprenylbenzoate <=> 2-Polyprenylphenol. Reaction R04985. No gene is listed for this step.
(4) 2-Polyprenylphenol <=> 2-Polyprenyl-6-hydroxyphenol. Reaction R08768. No gene is listed for this step.
(5) 2-Polyprenyl-6-hydroxyphenol <=> 2-Polyprenyl-6-methoxyphenol. 2-Polyprenyl-6-hydroxyphenol + S-Adenosyl-L-methionine <=> 2-Polyprenyl-6-methoxyphenol + S-Adenosyl-L-homocysteine (R08769, EC 2.1.1.222). Catalysed by 2-polyprenyl-6-hydroxyphenyl methylase / 3-demethylubiquinone-9 3-methyltransferase: ubiG (GJW-30_1_00396).
(6) 2-Polyprenyl-6-methoxyphenol <=> 2-Methoxy-6-all-trans-polyprenyl-1,4-benzoquinol. 2-Polyprenyl-6-methoxyphenol + Oxygen <=> 2-Methoxy-6-all-trans-polyprenyl-1,4-benzoquinol + H2O (R12658, EC 1.14.13.-). Catalysed by 2-octaprenyl-6-methoxyphenol hydroxylase: ubiI_1 (GJW-30_1_00639), ubiH (GJW-30_1_03179).
(7) 2-Methoxy-6-all-trans-polyprenyl-1,4-benzoquinol <=> 5-Methoxy-2-methyl-3-(all-trans-polyprenyl)benzene-1,4-diol. S-Adenosyl-L-methionine + 2-Methoxy-6-all-trans-polyprenyl-1,4-benzoquinol <=> S-Adenosyl-L-homocysteine + 5-Methoxy-2-methyl-3-(all-trans-polyprenyl)benzene-1,4-diol (R09737, EC 2.1.1.201). Catalysed by demethylmenaquinone methyltransferase / 2-methoxy-6-polyprenyl-1,4-benzoquinol methylase: ubiE_4 (GJW-30_1_04296).
(8) 5-Methoxy-2-methyl-3-(all-trans-polyprenyl)benzene-1,4-diol <=> 3-Demethylubiquinol. Reaction R12067. No gene is listed for this step.
(9) 3-Demethylubiquinol <=> Ubiquinol. S-Adenosyl-L-methionine + 3-Demethylubiquinol <=> S-Adenosyl-L-homocysteine + Ubiquinol (R12657, EC 2.1.1.64). Catalysed by 2-polyprenyl-6-hydroxyphenyl methylase / 3-demethylubiquinone-9 3-methyltransferase: ubiG.

Pyridoxal phosphate biosynthesis, erythrose-4P => pyridoxal-P (module M00124, partly present):
(1) D-Erythrose 4-phosphate <=> 4-Phospho-D-erythronate. Reaction R01825. No gene is listed for this step.
(2) 4-Phospho-D-erythronate <=> 2-Oxo-3-hydroxy-4-phosphobutanoate. Reaction R04210. No gene is listed for this step.
(3) 2-Oxo-3-hydroxy-4-phosphobutanoate <=> O-Phospho-4-hydroxy-L-threonine. O-Phospho-4-hydroxy-L-threonine + 2-Oxoglutarate <=> 2-Oxo-3-hydroxy-4-phosphobutanoate + L-Glutamate (R05085, EC 2.6.1.52). Catalysed by phosphoserine aminotransferase: serC.
(4) O-Phospho-4-hydroxy-L-threonine <=> 2-Amino-3-oxo-4-phosphonooxybutyrate. O-Phospho-4-hydroxy-L-threonine + NAD+ <=> 2-Amino-3-oxo-4-phosphonooxybutyrate + NADH + H+ (R05681, EC 1.1.1.262). Catalysed by 4-hydroxythreonine-4-phosphate dehydrogenase: pdxA (GJW-30_1_03513).
(5) 2-Amino-3-oxo-4-phosphonooxybutyrate <=> 3-Amino-2-oxopropyl phosphate. 2-Amino-3-oxo-4-phosphonooxybutyrate <=> 3-Amino-2-oxopropyl phosphate + CO2 (R07406, EC 1.1.1.262). Catalysed by 4-hydroxythreonine-4-phosphate dehydrogenase: pdxA.
(6) 3-Amino-2-oxopropyl phosphate <=> Pyridoxine phosphate. 3-Amino-2-oxopropyl phosphate + 1-Deoxy-D-xylulose 5-phosphate <=> Pyridoxine phosphate + Orthophosphate + 2 H2O (R05838, EC 2.6.99.2). Catalysed by pyridoxine 5-phosphate synthase: pdxJ (GJW-30_1_03279).
(7) Pyridoxine phosphate <=> Pyridoxal phosphate. Pyridoxine phosphate + Oxygen <=> Hydrogen peroxide + Pyridoxal phosphate (R00278, EC 1.4.3.5). Catalysed by pyridoxamine 5'-phosphate oxidase: pdxH (GJW-30_1_04150).

Methylcitrate cycle (module M00982, partly present):
(1) Oxaloacetate + Propanoyl-CoA <=> 2-Methylcitrate. Reaction R00931. No gene is listed for this step.
(2) 2-Methylcitrate <=> 2-Methyl-trans-aconitate. Reaction R11263. No gene is listed for this step.
(3) 2-Methyl-trans-aconitate <=> (Z)-But-2-ene-1,2,3-tricarboxylate. Reaction R11264. No gene is listed for this step.
(4) (Z)-But-2-ene-1,2,3-tricarboxylate <=> (2S,3R)-3-Hydroxybutane-1,2,3-tricarboxylate. (2S,3R)-3-Hydroxybutane-1,2,3-tricarboxylate <=> (Z)-But-2-ene-1,2,3-tricarboxylate + H2O (R04425, EC 4.2.1.99). Catalysed by aconitate hydratase A / 2-methylisocitrate dehydratase: acnA.
(5) (2S,3R)-3-Hydroxybutane-1,2,3-tricarboxylate <=> Succinate. (2S,3R)-3-Hydroxybutane-1,2,3-tricarboxylate <=> Pyruvate + Succinate (R00409, EC 4.1.3.30). Catalysed by isocitrate/methylisocitrate lyase: icl.
(6) Succinate <=> Fumarate. Reaction R02164 (sdhA, sdhB_2, sdhC, GJW-30_1_01252, frdA, sdhB_1, GJW-30_1_00137, GJW-30_1_00138), as in step 8 of module M00009.
(7) Fumarate <=> (S)-Malate. Reaction R01082 (fumA, ttdA, fumC), as in step 9 of module M00009.
(8) (S)-Malate <=> Oxaloacetate. Reaction R00342 (mdh), as in step 10 of module M00009.

Pyrimidine degradation, uracil => beta-alanine, thymine => 3-aminoisobutanoate (module M00046, partly present):
(1) Uracil <=> 5,6-Dihydrouracil. Reaction R00978 or R00977. No gene is listed for this step.
(2) 5,6-Dihydrouracil <=> 3-Ureidopropionate. 5,6-Dihydrouracil + H2O <=> 3-Ureidopropionate (R02269, EC 3.5.2.2). Catalysed by dihydropyrimidinase: GJW-30_1_01334, GJW-30_1_01674.
(3) 3-Ureidopropionate <=> beta-Alanine. 3-Ureidopropionate + H2O <=> beta-Alanine + CO2 + Ammonia (R00905, EC 3.5.1.6). Catalysed by beta-ureidopropionase / N-carbamoyl-L-amino-acid hydrolase: GJW-30_1_00491, amaB_2 (GJW-30_1_02003), amaB_3 (GJW-30_1_03867).
(4) New starting compound: Thymine <=> (R)-5,6-Dihydrothymine. Reaction R01415 or R11026. No gene is listed for this step.
(5) (R)-5,6-Dihydrothymine <=> (R)-3-Ureidoisobutyrate. (R)-5,6-Dihydrothymine + H2O <=> (R)-3-Ureidoisobutyrate (R03055, EC 3.5.2.2). Catalysed by dihydropyrimidinase: GJW-30_1_01334, GJW-30_1_01674.
(6) (R)-3-Ureidoisobutyrate <=> (R)-3-Amino-2-methylpropanoate. (R)-3-Ureidoisobutyrate + H2O <=> (R)-3-Amino-2-methylpropanoate + CO2 + Ammonia (R04666, EC 3.5.1.6). Catalysed by beta-ureidopropionase / N-carbamoyl-L-amino-acid hydrolase: GJW-30_1_00491, amaB_2, amaB_3.

ADP-LDmanHep biosynthesis, sedoheptulose-7P => ADP-LDmanHep (module M00064, partly present):
(1) Sedoheptulose 7-phosphate <=> D-glycero-beta-D-manno-Heptose 7-phosphate. Reaction R05645. No gene is listed for this step.
(2) D-glycero-beta-D-manno-Heptose 7-phosphate <=> D-glycero-beta-D-manno-Heptose 1,7-bisphosphate. ATP + D-glycero-beta-D-manno-Heptose 7-phosphate <=> ADP + D-glycero-beta-D-manno-Heptose 1,7-bisphosphate (R05646, EC 2.7.1.167). Catalysed by D-beta-D-heptose 7-phosphate kinase / D-beta-D-heptose 1-phosphate adenosyltransferase: hldE (GJW-30_1_01782).
(3) D-glycero-beta-D-manno-Heptose 1,7-bisphosphate <=> D-glycero-beta-D-manno-Heptose 1-phosphate. D-glycero-beta-D-manno-Heptose 1,7-bisphosphate + H2O <=> D-glycero-beta-D-manno-Heptose 1-phosphate + Orthophosphate (R05647, EC 3.1.3.82). Catalysed by D-glycero-D-manno-heptose 1,7-bisphosphate phosphatase: gmhB (GJW-30_1_00119).
(4) D-glycero-beta-D-manno-Heptose 1-phosphate <=> ADP-D-glycero-beta-D-manno-heptose. ATP + D-glycero-beta-D-manno-Heptose 1-phosphate <=> Diphosphate + ADP-D-glycero-beta-D-manno-heptose (R05644, EC 2.7.7.70). Catalysed by D-beta-D-heptose 7-phosphate kinase / D-beta-D-heptose 1-phosphate adenosyltransferase: hldE.
(5) ADP-D-glycero-beta-D-manno-heptose <=> ADP-L-glycero-beta-D-manno-heptose (R05176, EC 5.1.3.20). Catalysed by ADP-L-glycero-D-manno-heptose 6-epimerase: hldD (GJW-30_1_01781).

Tyrosine degradation, tyrosine => homogentisate (module M00044, partly present):
(1) L-Tyrosine <=> 3-(4-Hydroxyphenyl)pyruvate. L-Tyrosine + 2-Oxoglutarate <=> 3-(4-Hydroxyphenyl)pyruvate + L-Glutamate (R00734, EC 2.6.1.1, 2.6.1.9). Catalysed by aspartate aminotransferase: GJW-30_1_00862; histidinol-phosphate aminotransferase: hisC2.
(2) 3-(4-Hydroxyphenyl)pyruvate <=> Homogentisate. 3-(4-Hydroxyphenyl)pyruvate + Oxygen <=> Homogentisate + CO2 (R02521, EC 1.13.11.27). Catalysed by 4-hydroxyphenylpyruvate dioxygenase: hpd (GJW-30_1_00406).
(3) Homogentisate <=> 4-Maleylacetoacetate. Homogentisate + Oxygen <=> 4-Maleylacetoacetate (R02519, EC 1.13.11.5). Catalysed by homogentisate 1,2-dioxygenase: hmgA (GJW-30_1_01001).
(4) 4-Maleylacetoacetate <=> 4-Fumarylacetoacetate. Reaction R03181. No gene is listed for this step.
(5) 4-Fumarylacetoacetate <=> Acetoacetate + Fumarate. Acetoacetate + Fumarate <=> 4-Fumarylacetoacetate + H2O (R01364, EC 3.7.1.2). Catalysed by fumarylacetoacetase: GJW-30_1_03978.

Histidine degradation, histidine => N-formiminoglutamate => glutamate (module M00045, partly present):
(1) L-Histidine <=> Urocanate. L-Histidine <=> Urocanate + Ammonia (R01168, EC 4.3.1.3). Catalysed by histidine ammonia-lyase: hutH (GJW-30_1_01376).
(2) Urocanate <=> 4-Imidazolone-5-propanoate. 4-Imidazolone-5-propanoate <=> Urocanate + H2O (R02914, EC 4.2.1.49). Catalysed by urocanate hydratase: hutU (GJW-30_1_04476).
(3) 4-Imidazolone-5-propanoate <=> N-Formimino-L-glutamate. 4-Imidazolone-5-propanoate + H2O <=> N-Formimino-L-glutamate (R02288, EC 3.5.2.7). Catalysed by imidazolonepropionase: hutI (GJW-30_1_04474).
(4) N-Formimino-L-glutamate <=> N-Formyl-L-glutamate. N-Formimino-L-glutamate + H2O <=> N-Formyl-L-glutamate + Ammonia (R02286, EC 3.5.3.13). Catalysed by formimidoylglutamate deiminase: GJW-30_1_01375.
(5) N-Formyl-L-glutamate <=> L-Glutamate. Reaction R00525. No gene is listed for this step.

NAD biosynthesis, aspartate => quinolinate => NAD (module M00115, partly present):
(1) L-Aspartate <=> Iminoaspartate. L-Aspartate + NAD+ <=> Iminoaspartate + NADH + H+ (R07410, EC 1.4.1.21). Catalysed by aspartate dehydrogenase: nadX (GJW-30_1_01281). Alternatively: L-Aspartate + NADP+ <=> Iminoaspartate + NADPH + H+ (R07407, EC 1.4.1.21). Catalysed by aspartate dehydrogenase: nadX.
(2) Iminoaspartate <=> Quinolinate. Reaction R04292. No gene is listed for this step.
(3) Quinolinate <=> Nicotinate D-ribonucleotide. Reaction R03348. No gene is listed for this step.
(4) Nicotinate D-ribonucleotide <=> Deamino-NAD+. ATP + Nicotinate D-ribonucleotide <=> Diphosphate + Deamino-NAD+ (R03005, EC 2.7.7.18). Catalysed by nicotinate-nucleotide adenylyltransferase: nadD (GJW-30_1_01185).
(5) Deamino-NAD+ <=> NAD+. ATP + Deamino-NAD+ + Ammonia <=> AMP + Diphosphate + NAD+ (R00189, EC 6.3.1.5). Catalysed by NAD+ synthase: nadE_1 (GJW-30_1_00993), nadE_2 (GJW-30_1_03699).

Trehalose biosynthesis, D-glucose-1P => trehalose (module M00565, partly present):
(1) D-Glucose 1-phosphate <=> ADP-glucose. Reaction R00948. No gene is listed for this step.
(2) ADP-glucose <=> Amylose. Reaction R02421. No gene is listed for this step.
(3) Amylose <=> Starch (R02110, EC 2.4.1.18). Catalysed by 1,4-alpha-glucan branching enzyme: glgB (GJW-30_1_02172).
(4) Starch <=> Maltodextrin. Starch + n H2O <=> (n+1) Maltodextrin (R11261, EC 3.2.1.68). Catalysed by isoamylase: glgX_1 (GJW-30_1_02068), glgX_2 (GJW-30_1_02173).
(5) Maltodextrin <=> 1-alpha-D-[(1->4)-alpha-D-Glucosyl](n-1)-alpha-D-glucopyranoside (R01824, EC 5.4.99.15). Catalysed by (1->4)-alpha-D-glucan 1-alpha-D-glucosylmutase: treY (GJW-30_1_01379).
(6) 1-alpha-D-[(1->4)-alpha-D-Glucosyl](n-1)-alpha-D-glucopyranoside <=> alpha,alpha-Trehalose. 1-alpha-D-[(1->4)-alpha-D-Glucosyl](n-1)-alpha-D-glucopyranoside + H2O <=> alpha,alpha-Trehalose + Maltodextrin (R11256, EC 3.2.1.141). Catalysed by maltooligosyltrehalose trehalohydrolase: treZ (GJW-30_1_01378).

Semi-phosphorylative Entner-Doudoroff pathway, gluconate => glycerate-3P (module M00308, partly present):
(1) D-Gluconic acid <=> 2-Dehydro-3-deoxy-D-gluconate. Reaction R01538. No gene is listed for this step.
(2) 2-Dehydro-3-deoxy-D-gluconate <=> 2-Dehydro-3-deoxy-6-phospho-D-gluconate. ATP + 2-Dehydro-3-deoxy-D-gluconate <=> ADP + 2-Dehydro-3-deoxy-6-phospho-D-gluconate (R01541, EC 2.7.1.45). Catalysed by 2-dehydro-3-deoxygluconokinase: kdgK (GJW-30_1_00269).
(3) 2-Dehydro-3-deoxy-6-phospho-D-gluconate <=> D-Glyceraldehyde 3-phosphate + Pyruvate (R05605, EC 4.1.2.14). Catalysed by 2-dehydro-3-deoxyphosphogluconate aldolase / (4S)-4-hydroxy-2-oxoglutarate aldolase: eda (GJW-30_1_00272).
(4) D-Glyceraldehyde 3-phosphate <=> 3-Phospho-D-glyceroyl phosphate. Reaction R01061 (gap), as in step 5 of module M00003.
(5) 3-Phospho-D-glyceroyl phosphate <=> 3-Phospho-D-glycerate. Reaction R01512 (pgk), as in step 4 of module M00003.

Ketone body biosynthesis, acetyl-CoA => acetoacetate/3-hydroxybutyrate/acetone (module M00088, partly present):
(1) Acetyl-CoA <=> Acetoacetyl-CoA. Reaction R00238 (GJW-30_1_00150, GJW-30_1_00613, phbA, fadA_1, fadA_2, pcaF_2, GJW-30_1_03945), as in step 28 of module M00087.
(2) Acetoacetyl-CoA + Acetyl-CoA <=> (S)-3-Hydroxy-3-methylglutaryl-CoA. Reaction R01978. No gene is listed for this step.
(3) (S)-3-Hydroxy-3-methylglutaryl-CoA <=> Acetoacetate + Acetyl-CoA. Reaction R01360 (yngG), as in step 8 of module M00036.
(4) Acetoacetate <=> (R)-3-Hydroxybutanoate. (R)-3-Hydroxybutanoate + NAD+ <=> Acetoacetate + NADH + H+ (R01361, EC 1.1.1.30). Catalysed by 3-hydroxybutyrate dehydrogenase: bdhA (GJW-30_1_00425).
(5) From the product of step 3: Acetoacetate <=> Acetone. Acetoacetate <=> Acetone + CO2 (R01366, EC 4.1.1.4). Catalysed by acetoacetate decarboxylase: adc_1 (GJW-30_1_03383), adc_2 (GJW-30_1_03970).

Proline metabolism (module M00972, partly present):
(1) L-Ornithine <=> L-Glutamate 5-semialdehyde. L-Ornithine + 2-Oxoglutarate <=> L-Glutamate 5-semialdehyde + L-Glutamate (R00667, EC 2.6.1.13). Catalysed by ornithine--oxo-acid transaminase: rocD (GJW-30_1_02149).
(2) L-Glutamate 5-semialdehyde <=> (S)-1-Pyrroline-5-carboxylate. L-Glutamate 5-semialdehyde <=> (S)-1-Pyrroline-5-carboxylate + H2O (R03314). Non-enzymatic.
(3) (S)-1-Pyrroline-5-carboxylate <=> L-Proline. L-Proline + NAD+ <=> (S)-1-Pyrroline-5-carboxylate + NADH + H+ (R01248, EC 1.5.1.2). Catalysed by pyrroline-5-carboxylate reductase: proC. Alternatively: Reaction R01251 (proC), as in step 4 of module M00015.
(4) L-Proline <=> (S)-1-Pyrroline-5-carboxylate. Reaction R01253 (putA), as in step 1 of module M00970.

GABA (gamma-Aminobutyrate) shunt (module M00027, partly present):
(1) L-Glutamate <=> 4-Aminobutanoate. Reaction R00261. No gene is listed for this step.
(2) 4-Aminobutanoate <=> Succinate semialdehyde. 4-Aminobutanoate + 2-Oxoglutarate <=> Succinate semialdehyde + L-Glutamate (R01648, EC 2.6.1.19). Catalysed by 4-aminobutyrate aminotransferase: puuE (GJW-30_1_03809).
(3) Succinate semialdehyde <=> Succinate. Succinate semialdehyde + NAD+ + H2O <=> Succinate + NADH + H+ (R00713, EC 1.2.1.16). Catalysed by succinate-semialdehyde dehydrogenase / glutarate-semialdehyde dehydrogenase: araE (GJW-30_1_02740), davD (GJW-30_1_03808). Alternatively: Succinate semialdehyde + NADP+ + H2O <=> Succinate + NADPH + H+ (R00714, EC 1.2.1.16, 1.2.1.79). Catalysed by succinate-semialdehyde dehydrogenase / glutarate-semialdehyde dehydrogenase: araE, davD.

Methionine degradation (module M00035, partly present):
(1) L-Methionine <=> S-Adenosyl-L-methionine. Orthophosphate + Diphosphate + S-Adenosyl-L-methionine <=> ATP + L-Methionine + H2O (R00177, EC 2.5.1.6). Catalysed by S-adenosylmethionine synthetase: metK (GJW-30_1_00555).
(2) S-Adenosyl-L-methionine <=> S-Adenosyl-L-homocysteine. Reaction R04858. No gene is listed for this step.
(3) S-Adenosyl-L-homocysteine <=> L-Homocysteine. S-Adenosyl-L-homocysteine + H2O <=> Adenosine + L-Homocysteine (R00192, EC 3.13.2.1). Catalysed by adenosylhomocysteinase: ahcY (GJW-30_1_01817).
(4) L-Serine + L-Homocysteine <=> L-Cystathionine. Reaction R01290 (cbs), as in step 1 of module M00338.

CMP-KDO biosynthesis, ribulose-5P => CMP-KDO (module M00063, partly present):
(1) D-Ribulose 5-phosphate <=> D-Arabinose 5-phosphate. D-Arabinose 5-phosphate <=> D-Ribulose 5-phosphate (R01530, EC 5.3.1.13). Catalysed by arabinose-5-phosphate isomerase: kdsD (GJW-30_1_02512).
(2) D-Arabinose 5-phosphate <=> 3-Deoxy-D-manno-octulosonate 8-phosphate. 3-Deoxy-D-manno-octulosonate 8-phosphate + Orthophosphate <=> Phosphoenolpyruvate + D-Arabinose 5-phosphate + H2O (R03254, EC 2.5.1.55). Catalysed by 2-dehydro-3-deoxyphosphooctonate aldolase (KDO 8-P synthase): kdsA (GJW-30_1_02844).
(3) 3-Deoxy-D-manno-octulosonate 8-phosphate <=> 3-Deoxy-D-manno-octulosonate. Reaction R03350. No gene is listed for this step.
(4) 3-Deoxy-D-manno-octulosonate <=> CMP-3-deoxy-D-manno-octulosonate. CTP + 3-Deoxy-D-manno-octulosonate <=> Diphosphate + CMP-3-deoxy-D-manno-octulosonate (R03351, EC 2.7.7.38). Catalysed by 3-deoxy-manno-octulosonate cytidylyltransferase (CMP-KDO synthetase): kdsB (GJW-30_1_00693).

Assimilatory sulfate reduction, sulfate => H2S (module M00176, partly present):
(1) Sulfate <=> Adenylyl sulfate. ATP + Sulfate <=> Diphosphate + Adenylyl sulfate (R00529, EC 2.7.7.4). Catalysed by sulfate adenylyltransferase subunit 1: cysN (GJW-30_1_00827); sulfate adenylyltransferase subunit 2: cysD (GJW-30_1_00826).
(2) Adenylyl sulfate <=> 3'-Phosphoadenylyl sulfate. Reaction R00509. No gene is listed for this step.
(3) 3'-Phosphoadenylyl sulfate <=> Sulfite. Thioredoxin + 3'-Phosphoadenylyl sulfate <=> Thioredoxin disulfide + Sulfite + Adenosine 3',5'-bisphosphate (R02021, EC 1.8.4.8). Catalysed by phosphoadenosine phosphosulfate reductase: cysH (GJW-30_1_00825).
(4) Sulfite <=> Hydrogen sulfide. Hydrogen sulfide + 3 NADP+ + 3 H2O <=> Sulfite + 3 NADPH + 3 H+ (R00858, EC 1.8.1.2). Catalysed by sulfite reductase (NADPH) flavoprotein alpha-component: cysJ_1 (GJW-30_1_00019), cysJ_2 (GJW-30_1_00824); sulfite reductase (NADPH) hemoprotein beta-component: cysI (GJW-30_1_00823).

Isoleucine biosynthesis, pyruvate => 2-oxobutanoate (module M00535, partly present):
(1) Pyruvate <=> (R)-2-Methylmalate. Reaction R07399. No gene is listed for this step.
(2) (R)-2-Methylmalate <=> 2-Methylmaleate. (R)-2-Methylmalate <=> 2-Methylmaleate + H2O (R03896, EC 4.2.1.35). Catalysed by 3-isopropylmalate/(R)-2-methylmalate dehydratase large subunit: leuC; 3-isopropylmalate/(R)-2-methylmalate dehydratase small subunit: leuD.
(3) 2-Methylmaleate <=> D-erythro-3-Methylmalate. 2-Methylmaleate + H2O <=> D-erythro-3-Methylmalate (R03898, EC 4.2.1.35). Catalysed by 3-isopropylmalate/(R)-2-methylmalate dehydratase large subunit: leuC; 3-isopropylmalate/(R)-2-methylmalate dehydratase small subunit: leuD.
(4) D-erythro-3-Methylmalate <=> 2-Oxobutanoate. 2-Oxobutanoate + CO2 + NADH + H+ <=> D-erythro-3-Methylmalate + NAD+ (R00994, EC 1.1.1.85). Catalysed by 3-isopropylmalate dehydrogenase: leuB, hicd_1.

Guanine ribonucleotide degradation, GMP => Urate (module M00959, partly present):
(1) GMP <=> Guanosine. GMP + H2O <=> Guanosine + Orthophosphate (R01227, EC 3.1.3.5). Catalysed by 5'/3'-nucleotidase: surE; 5'-nucleotidase / UDP-sugar diphosphatase: yfkN_2.
(2) Guanosine <=> Guanine. Guanosine + Orthophosphate <=> Guanine + alpha-D-Ribose 1-phosphate (R02147, EC 2.4.2.1). Catalysed by purine-nucleoside/S-methyl-5'-thioadenosine phosphorylase / adenosine deaminase: yfiH.
(3) Guanine <=> Xanthine. Reaction R01676. No gene is listed for this step.
(4) Xanthine <=> Urate. Reaction R02103 (xdhA, hcrA, hcrB_1, hcrB_2, cutS_1, cutS_2), as in step 7 of module M00958.

Thiamine salvage pathway, HMP/HET => TMP (module M00899, partly present):
(1) 5-(2-Hydroxyethyl)-4-methylthiazole <=> 4-Methyl-5-(2-phosphooxyethyl)thiazole. Reaction R04448. No gene is listed for this step.
(2) New starting compound: 4-Amino-5-hydroxymethyl-2-methylpyrimidine <=> 4-Amino-2-methyl-5-(phosphooxymethyl)pyrimidine. ATP + 4-Amino-5-hydroxymethyl-2-methylpyrimidine <=> ADP + 4-Amino-2-methyl-5-(phosphooxymethyl)pyrimidine (R03471, EC 2.7.1.49). Catalysed by hydroxymethylpyrimidine/phosphomethylpyrimidine kinase: thiD.
(3) 4-Amino-2-methyl-5-(phosphooxymethyl)pyrimidine <=> 4-Amino-5-hydroxymethyl-2-methylpyrimidine diphosphate. Reaction R04509 (thiD), as in step 7 of module M00895.
(4) 4-Amino-5-hydroxymethyl-2-methylpyrimidine diphosphate + 4-Methyl-5-(2-phosphooxyethyl)thiazole <=> Thiamin monophosphate. 4-Amino-5-hydroxymethyl-2-methylpyrimidine diphosphate + 4-Methyl-5-(2-phosphooxyethyl)thiazole <=> Diphosphate + Thiamin monophosphate (R03223, EC 2.5.1.3). Catalysed by thiamine-phosphate pyrophosphorylase: thiE_1, GJW-30_1_02581, thiE_2.

UDP-MurNAc biosynthesis, anhMurNAc => UDP-MurNAc (module M00996, partly present):
(1) 1,6-Anhydro-N-acetyl-beta-muramate <=> N-Acetylmuramic acid 6-phosphate. ATP + 1,6-Anhydro-N-acetyl-beta-muramate + H2O <=> ADP + N-Acetylmuramic acid 6-phosphate (R12755, EC 2.7.1.170). Catalysed by anhydro-N-acetylmuramic acid kinase: anmK (GJW-30_1_03402).
(2) N-Acetylmuramic acid 6-phosphate <=> N-Acetylmuramate. Reaction R11785. No gene is listed for this step.
(3) N-Acetylmuramate <=> N-Acetylmuramic acid alpha-1-phosphate. N-Acetylmuramate + ATP <=> N-Acetylmuramic acid alpha-1-phosphate + ADP (R11024, EC 2.7.1.221). Catalysed by N-acetylmuramate 1-kinase: tsaE (GJW-30_1_04291).
(4) N-Acetylmuramic acid alpha-1-phosphate <=> UDP-N-acetylmuramate. N-Acetylmuramic acid alpha-1-phosphate + UTP <=> UDP-N-acetylmuramate + Diphosphate (R11025, EC 2.7.7.99). Catalysed by N-acetyl-alpha-D-muramate 1-phosphate uridylyltransferase: hddC (GJW-30_1_04290).

C10-C20 isoprenoid biosynthesis, bacteria (module M00364, partly present):
(1) Dimethylallyl diphosphate + Isopentenyl diphosphate <=> Geranyl diphosphate. Dimethylallyl diphosphate + Isopentenyl diphosphate <=> Diphosphate + Geranyl diphosphate (R01658, EC 2.5.1.1). Catalysed by farnesyl diphosphate synthase: GJW-30_1_02137.
(2) Geranyl diphosphate + Isopentenyl diphosphate <=> trans,trans-Farnesyl diphosphate. Geranyl diphosphate + Isopentenyl diphosphate <=> Diphosphate + trans,trans-Farnesyl diphosphate (R02003, EC 2.5.1.10). Catalysed by farnesyl diphosphate synthase: GJW-30_1_02137.
(3) trans,trans-Farnesyl diphosphate + Isopentenyl diphosphate <=> Geranylgeranyl diphosphate. Reaction R02061. No gene is listed for this step.

Glycogen degradation, glycogen => glucose-6P (module M00855, partly present):
(1) Starch <=> D-Glucose 1-phosphate. Starch + Orthophosphate <=> Amylose + D-Glucose 1-phosphate (R02111, EC 2.4.1.1). Catalysed by glycogen phosphorylase: malP (GJW-30_1_01450); 4-alpha-glucanotransferase: malQ (GJW-30_1_02168).
(2) D-Glucose 1-phosphate <=> D-Glucose 6-phosphate (R08639, EC 5.4.2.2). Catalysed by phosphomannomutase / phosphoglucomutase: algC.

CDP-Abe biosynthesis, Glc-1P => CDP-Abe (module M01030, partly present):
(1) D-Glucose 1-phosphate <=> CDP-glucose. CTP + D-Glucose 1-phosphate <=> Diphosphate + CDP-glucose (R00956, EC 2.7.7.33). Catalysed by glucose-1-phosphate cytidylyltransferase: rfbF (GJW-30_1_04049).
(2) CDP-glucose <=> CDP-4-dehydro-6-deoxy-D-glucose. CDP-glucose <=> CDP-4-dehydro-6-deoxy-D-glucose + H2O (R02426, EC 4.2.1.45). Catalysed by CDP-glucose 4,6-dehydratase: rfbG (GJW-30_1_04051).
(3) CDP-4-dehydro-6-deoxy-D-glucose <=> CDP-4-dehydro-3,6-dideoxy-D-glucose. Reaction R03391 or R03392. No gene is listed for this step.
(4) CDP-4-dehydro-3,6-dideoxy-D-glucose <=> CDP-abequose. Reaction R08711. No gene is listed for this step.

Dimethylsulfoniopropionate (DMSP) degradation, demethylation pathway, DMSP => methanethiol (module M00990, partly present):
(1) S,S-Dimethyl-beta-propiothetin <=> 3-(Methylthio)propanoate. Reaction R10333. No gene is listed for this step.
(2) 3-(Methylthio)propanoate <=> 3-(Methylthio)propanoyl-CoA. ATP + 3-(Methylthio)propanoate + CoA <=> AMP + Diphosphate + 3-(Methylthio)propanoyl-CoA (R10820, EC 6.2.1.44). Catalysed by 3-(methylthio)propionyl---CoA ligase: GJW-30_1_02543, GJW-30_1_04118.
(3) 3-(Methylthio)propanoyl-CoA <=> 3-(Methylthio)acryloyl-CoA. 3-(Methylthio)propanoyl-CoA + Acceptor <=> 3-(Methylthio)acryloyl-CoA + Reduced acceptor (R11130, EC 1.3.99.41). Catalysed by 3-(methylsulfanyl)propanoyl-CoA dehydrogenase: GJW-30_1_00894, mmgC_6 (GJW-30_1_02461).
(4) 3-(Methylthio)acryloyl-CoA <=> Methanethiol + Acetaldehyde. Reaction R10936. No gene is listed for this step.

Further reactions:
* (25R)-3alpha,7alpha,12alpha-Trihydroxy-5beta-cholestan-26-oyl-CoA <=> (25S)-3alpha,7alpha,12alpha-Trihydroxy-5beta-cholestan-26-oyl-CoA (R08734, EC 5.1.99.4). Catalysed by alpha-methylacyl-CoA racemase: fldA_1 (GJW-30_1_00573), frc_12 (GJW-30_1_03180).
* (25R)-3alpha,7alpha-Dihydroxy-5beta-cholestanoyl-CoA <=> (25S)-3alpha,7alpha-Dihydroxy-5beta-cholestanoyl-CoA (R08739, EC 5.1.99.4). Catalysed by alpha-methylacyl-CoA racemase: fldA_1, frc_12.
* 3-Hydroxypropionyl-CoA <=> Propenoyl-CoA. 3-Hydroxypropionyl-CoA <=> Propenoyl-CoA + H2O (R03045, EC 4.2.1.17). Catalysed by enoyl-CoA hydratase: echA8_10; 3-hydroxyacyl-CoA dehydrogenase / enoyl-CoA hydratase / 3-hydroxybutyryl-CoA epimerase: fadJ_1.
* Propenoyl-CoA <=> Propanoyl-CoA. Propanoyl-CoA + NADP+ <=> Propenoyl-CoA + NADPH + H+ (R00919, EC 1.3.1.-). Catalysed by acrylyl-CoA reductase (NADPH): acuI (GJW-30_1_01350).
* 2-Methylfumaryl-CoA <=> 3-Methylfumaryl-CoA (R09283, EC 5.4.1.3). Catalysed by 2-methylfumaryl-CoA isomerase: fldA_2 (GJW-30_1_01671).
* 4-Hydroxybutyryl-CoA <=> Crotonoyl-CoA. 4-Hydroxybutyryl-CoA <=> Crotonoyl-CoA + H2O (R10782, EC 4.2.1.120). Catalysed by 4-hydroxybutyryl-CoA dehydratase / vinylacetyl-CoA-Delta-isomerase: abfD (GJW-30_1_00655).
* Catechol <=> 2-Hydroxymuconate semialdehyde. Catechol + Oxygen <=> 2-Hydroxymuconate semialdehyde (R00816, EC 1.13.11.2). Catalysed by catechol 2,3-dioxygenase: catE (GJW-30_1_02263).
* 2-Hydroxymuconate <=> gamma-Oxalocrotonate (R03966, EC 5.3.2.6). Catalysed by 4-oxalocrotonate tautomerase: GJW-30_1_00193.
* 4-Methylcatechol <=> 2-Hydroxy-5-methyl-cis,cis-muconic semialdehyde. 4-Methylcatechol + Oxygen <=> 2-Hydroxy-5-methyl-cis,cis-muconic semialdehyde (R05295, EC 1.13.11.2). Catalysed by catechol 2,3-dioxygenase: catE.
* 2-Hydroxy-5-methyl-cis,cis-muconate <=> 2-Oxo-5-methyl-cis-muconate (R05389, EC 5.3.2.6). Catalysed by 4-oxalocrotonate tautomerase: GJW-30_1_00193.
* 3-Oxo-OPC8-CoA <=> OPC6-CoA. OPC6-CoA + Acetyl-CoA <=> CoA + 3-Oxo-OPC8-CoA (R07891, EC 2.3.1.16). Catalysed by acetyl-CoA acyltransferase: fadA_2.
* 3-Oxo-OPC6-CoA <=> OPC4-CoA. OPC4-CoA + Acetyl-CoA <=> CoA + 3-Oxo-OPC6-CoA (R07895, EC 2.3.1.16). Catalysed by acetyl-CoA acyltransferase: fadA_2.
* 3-Oxo-OPC4-CoA <=> (+)-7-Isojasmonic acid CoA. (+)-7-Isojasmonic acid CoA + Acetyl-CoA <=> CoA + 3-Oxo-OPC4-CoA (R07899, EC 2.3.1.16). Catalysed by acetyl-CoA acyltransferase: fadA_2.
